One subsystem of AGORA2 Lactobacillus paracasei LPC 37, a genome-scale metabolic model of Lactobacillus paracasei LPC 37, version 2.01: 14 reactions and 5 genes.
Reactions are grouped by the subsystem they have in other AGORA2 strains.

- 4-hydroxybenzoate + all-trans-Octaprenyl diphosphate -> 3-Octaprenyl-4-hydroxybenzoate + Diphosphate in the cytoplasm. Hydroxybenzoate octaprenyltransferase (EC 2.5.1.39), no gene assigned.
- 3-Octaprenyl-4-hydroxybenzoate + proton -> 2-Octaprenylphenol + Carbon dioxide in the cytoplasm. Octaprenyl-hydroxybenzoate decarboxylase (EC 4.1.1.-), encoded by WP_003581415.1.
- 2-Octaprenylphenol + 2 ATP + 3 Water + Nicotinamide adenine dinucleotide -> 2-Octaprenyl-6-hydroxyphenol + 2 ADP + 3 proton + Nicotinamide adenine dinucleotide - reduced + 2 hydrogenphosphate in the cytoplasm. 2-Octaprenylphenol hydroxylase (anaerobic), no gene assigned.
- 2-Octaprenyl-6-hydroxyphenol + S-Adenosyl-L-methionine -> 2-Octaprenyl-6-methoxyphenol + S-Adenosyl-L-homocysteine + proton in the cytoplasm. 2-octaprenyl-6-hydroxyphenol methylase (EC 2.1.1.222, 2.1.1.64), no gene assigned.
- 2-Octaprenyl-6-methoxyphenol + 2 ATP + 3 Water + Nicotinamide adenine dinucleotide -> 2-Octaprenyl-6-methoxy-1,4-benzoquinol + 2 ADP + 3 proton + Nicotinamide adenine dinucleotide - reduced + 2 hydrogenphosphate in the cytoplasm. 2-octaprenyl-6-methoxyphenol hydroxylase (anaerobic) (EC 1.14.13.-), no gene assigned.
- 2-Octaprenyl-6-methoxy-1,4-benzoquinol + S-Adenosyl-L-methionine -> 2-Octaprenyl-3-methyl-6-methoxy- 1,4-benzoquinol + S-Adenosyl-L-homocysteine + proton in the cytoplasm. 2-Octaprenyl-6-methoxy-benzoquinol methylase (EC 2.1.1.201), no gene assigned.
- 2-Octaprenyl-3-methyl-6-methoxy- 1,4-benzoquinol + 2 ATP + 3 Water + Nicotinamide adenine dinucleotide -> 2-Octaprenyl-3-methyl-5-hydroxy-6-methoxy-1,4-benzoquinol + 2 ADP + 3 proton + Nicotinamide adenine dinucleotide - reduced + 2 hydrogenphosphate in the cytoplasm. 2-Octaprenyl-3-methyl-6-methoxy-1,4-benzoquinol hydroxylase (anaerobic) (EC 1.14.13.-), no gene assigned.
- 2-Octaprenyl-3-methyl-5-hydroxy-6-methoxy-1,4-benzoquinol + S-Adenosyl-L-methionine -> S-Adenosyl-L-homocysteine + proton + Ubiquinol-8 in the cytoplasm. 3-Dimethylubiquinonol 3-methyltransferase (EC 2.1.1.64), no gene assigned.
- S-Adenosyl-L-homocysteine + proton + Menaquinone 7 -> 2-Demethylmenaquinone 7 + S-Adenosyl-L-methionine in the cytoplasm. S-adenosylmethione:2-demthylmenaquinone methyltransferase (menaquinone 7), reversed (EC 2.1.1.163), no gene assigned.
- 2-Demethylmenaquinone 7 + Carbon dioxide + Nicotinamide adenine dinucleotide - reduced + Diphosphate -> 1,4-Dihydroxy-2-naphthoate + all-trans-Heptaprenyl diphosphate + Nicotinamide adenine dinucleotide in the cytoplasm. 1,4-dihydroxy-2-naphthoate polyprenyltransferase (EC 2.5.1.74), no gene assigned.
- 1,4-Dihydroxy-2-naphthoate + Phytyl diphosphate <-> Carbon dioxide + Demethylphylloquinone + proton + Diphosphate in the cytoplasm. 1,4-dihydroxy-2-naphthoate octaprenyltransferase (EC 2.5.1.74), encoded by WP_003580744.1 or WP_004559972.1 or WP_003607186.1.
- S-Adenosyl-L-methionine + Demethylphylloquinone <-> S-Adenosyl-L-homocysteine + proton + phylloquinone in the cytoplasm. 2-heptaprenyl-1,4-naphthoquinone methyltransferase (EC 2.1.1.163) (EC 2.1.1.-), encoded by LCALPC37_RS11615.
- 1,4-Dihydroxy-2-naphthoate + proton + all-trans-Octaprenyl diphosphate -> 2-Demethylmenaquinol 8 + Carbon dioxide + Diphosphate in the cytoplasm. 1,4-dihydroxy-2-naphthoate octaprenyltransferase (EC 2.5.1.74), encoded by WP_003607186.1 or WP_003580744.1 or WP_004559972.1.
- 2-Demethylmenaquinone 8 + S-Adenosyl-L-methionine -> S-Adenosyl-L-homocysteine + proton + Menaquinone 8 in the cytoplasm. S-adenosylmethione:2-demthylmenaquinone methyltransferase (menaquinone 8), encoded by LCALPC37_RS11615.

Genes: LCALPC37_RS11615, WP_003580744.1, WP_004559972.1, WP_003607186.1, WP_003581415.1

Subsystem: Ubiquinone and other terpenoid-quinone biosynthesis